iYali_411 (rhto-GEM): Meiosis - yeast
Organism: Yarrowia lipolytica
5 reactions and 4 genes.

- ATP => 3',5'-cyclic AMP + diphosphate in the cytoplasm. adenylate cyclase (EC 4.6.1.1), encoded by YALI0B18759g. KEGG R00089. Reaction included due to orthology with S. cerevisiae gene, added by getModelFromHomology
- D-fructose [extracellular] + H+ [extracellular] => D-fructose [cytoplasm] + H+ [cytoplasm]. D-fructose transport, encoded by YALI0F19184g. Reaction included due to orthology and bidirectional BLAST with S. cerevisiae gene, added by getModelFromHomology
- D-galactose [extracellular] + H+ [extracellular] => D-galactose [cytoplasm] + H+ [cytoplasm]. D-galactose transport, encoded by YALI0F19184g. Reaction included due to orthology and bidirectional BLAST with S. cerevisiae gene, added by getModelFromHomology
- D-mannose [extracellular] + H+ [extracellular] => D-mannose [cytoplasm] + H+ [cytoplasm]. D-mannose transport, encoded by YALI0F19184g. Reaction included due to orthology and bidirectional BLAST with S. cerevisiae gene, added by getModelFromHomology
- D-glucose [extracellular] => D-glucose [cytoplasm]. glucose transport, encoded by YALI0A14212g or YALI0B00396g or YALI0F19184g. PMID 10618490.